Serratia_liquefaciens_S45_bc45_testmultiplegenomes (TheMEMOLab/SalmonMicrobialGenomeAtlas_SMGA): Folate biosynthesis
Organism: Serratia liquefaciens
13 reactions and 16 genes.
The model file names no subsystems; reactions are grouped by the subsystem or pathway that their identifiers have in BiGG, VMH, KEGG or MetaCyc, so a group may be only a fragment of its pathway.

reaction | equation | compartment | EC | gene rule | PMID
R_rxn00302: GTP 8 9 hydrolase | H2O + GTP → Formamidopyrimidine nucleoside triphosphate | cytosol | 3.5.4.16 | Serratia_liquefaciens_S45_bc45__testmultiplegenomes.RAST.CDS.4402 or Serratia_liquefaciens_S45_bc45__testmultiplegenomes.RAST.CDS.227 | -
R_rxn03419: formamidopyrimidine nucleoside triphosphate amidohydrolase | H2O + Formamidopyrimidine nucleoside triphosphate ⇌ H+ + Formate + 2,5-Diaminopyrimidine nucleoside triphosphate | cytosol | 3.5.4.16 | Serratia_liquefaciens_S45_bc45__testmultiplegenomes.RAST.CDS.4402 or Serratia_liquefaciens_S45_bc45__testmultiplegenomes.RAST.CDS.227 | -
R_rxn03421: 2 5 Diaminopyrimidine nucleoside triphosphate mutase | 2,5-Diaminopyrimidine nucleoside triphosphate ⇌ 2,5-Diamino-6-(5-triphosphoryl-3,4-trihydroxy-2-oxopentyl)- amino-4-oxopyrimidine | cytosol | 3.5.4.16 | Serratia_liquefaciens_S45_bc45__testmultiplegenomes.RAST.CDS.4402 or Serratia_liquefaciens_S45_bc45__testmultiplegenomes.RAST.CDS.227 or (Serratia_liquefaciens_S45_bc45__testmultiplegenomes.RAST.CDS.788 or Serratia_liquefaciens_S45_bc45__testmultiplegenomes.RAST.CDS.787) | -
R_rxn03174: 2 Amino 4 hydroxy 6 erythro 1 2 3 trihydroxypropyl dihydropteridine triphosphate hydrolase | 2,5-Diamino-6-(5-triphosphoryl-3,4-trihydroxy-2-oxopentyl)- amino-4-oxopyrimidine → H2O + 2-Amino-4-hydroxy-6-(erythro-1,2,3-trihydroxypropyl)dihydropteridine triphosphate | cytosol | 3.5.4.16 | Serratia_liquefaciens_S45_bc45__testmultiplegenomes.RAST.CDS.587 or Serratia_liquefaciens_S45_bc45__testmultiplegenomes.RAST.CDS.4402 or Serratia_liquefaciens_S45_bc45__testmultiplegenomes.RAST.CDS.227 | -
R_rxn03167: 2 Amino 4 hydroxy 6 erythro 1 2 3 trihydroxypropyl dihydropteridine triphosphate phosphohydrolase alkaline optimum | 3 H2O + 2-Amino-4-hydroxy-6-(erythro-1,2,3-trihydroxypropyl)dihydropteridine triphosphate → 3 H+ + 3 Phosphate + Dihydroneopterin | cytosol | 3.1.3.1 | Serratia_liquefaciens_S45_bc45__testmultiplegenomes.RAST.CDS.255 or Serratia_liquefaciens_S45_bc45__testmultiplegenomes.RAST.CDS.254 | -
R_rxn02504: 2 amino 4 hydroxy 6 D erythro 1 2 3 trihydroxypropyl 7 8 dihydropteridine glycolaldehyde lyase | Dihydroneopterin ⇌ 6-hydroxymethyl dihydropterin + Glycolaldehyde | cytosol | 4.1.2.25 | Serratia_liquefaciens_S45_bc45__testmultiplegenomes.RAST.CDS.2630 | -
R_rxn02200: 2 amino 4 hydroxy 6 hydroxymethyl 7 8 dihydropteridine 4 aminobenzoate 2 amino 4 hydroxydihydropteridine 6 methenyltransferase | 4-Aminobenzoate + 6-hydroxymethyl dihydropterin ⇌ H2O + Dihydropteroate | cytosol | 2.5.1.15 | Serratia_liquefaciens_S45_bc45__testmultiplegenomes.RAST.CDS.1498 or Serratia_liquefaciens_S45_bc45__testmultiplegenomes.RAST.CDS.2798 | -
R_rxn01603: 7 8 dihydropteroate L glutamate ligase ADP forming | ATP + L-Glutamate + Dihydropteroate → H+ + ADP + Phosphate + 7,8-Dihydrofolate | cytosol | 6.3.2.12, 6.3.2.17 | Serratia_liquefaciens_S45_bc45__testmultiplegenomes.RAST.CDS.3531 and Serratia_liquefaciens_S45_bc45__testmultiplegenomes.RAST.CDS.3531 | -
R_rxn02503: ATP 2 amino 4 hydroxy 6 hydroxymethyl 7 8 dihydropteridine 6 pyrophosphotransferase | ATP + 6-hydroxymethyl dihydropterin → H+ + AMP + 6-hydroxymethyl-dihydropterin pyrophosphate | cytosol | 2.7.6.3 | Serratia_liquefaciens_S45_bc45__testmultiplegenomes.RAST.CDS.2798 | -
R_rxn02201: 2 amino 4 hydroxy 6 hydroxymethyl 7 8 dihydropteridine diphosphate 4 aminobenzoate 2 amino 4 hydroxydihydropteridine 6 methenyltransferase | 4-Aminobenzoate + 6-hydroxymethyl-dihydropterin pyrophosphate → H+ + Diphosphate + Dihydropteroate | cytosol | 2.5.1.15 | Serratia_liquefaciens_S45_bc45__testmultiplegenomes.RAST.CDS.1498 or Serratia_liquefaciens_S45_bc45__testmultiplegenomes.RAST.CDS.2798 | -
R_rxn03173: R04638 | H2O + 2-Amino-4-hydroxy-6-(erythro-1,2,3-trihydroxypropyl)dihydropteridine triphosphate → 2 H+ + Diphosphate + Dihydroneopterin monophosphate | cytosol | 3.6.1.-, 3.6.1.67 | Serratia_liquefaciens_S45_bc45__testmultiplegenomes.RAST.CDS.4227 | -
R_rxn01257: chorismate L glutamine aminotransferase | L-Glutamine + Chorismate ⇌ L-Glutamate + 4-amino-4-deoxychorismate | cytosol | 2.6.1.85 | Serratia_liquefaciens_S45_bc45__testmultiplegenomes.RAST.CDS.2273 or (Serratia_liquefaciens_S45_bc45__testmultiplegenomes.RAST.CDS.4195 or Serratia_liquefaciens_S45_bc45__testmultiplegenomes.RAST.CDS.4194) | -
R_rxn03841: 4 amino 4 deoxychorismate pyruvate lyase | 4-amino-4-deoxychorismate → H+ + Pyruvate + 4-Aminobenzoate | cytosol | 4.1.3.38 | Serratia_liquefaciens_S45_bc45__testmultiplegenomes.RAST.CDS.5266 | -